Nicotinate and nicotinamide metabolism in Helicobacter pylori BM012S
Subsystem of 1407463.3 (emmamglass/PATHGENN), a genome-scale metabolic model of Helicobacter pylori BM012S. It holds 10 reactions and 10 genes.
The model file names no subsystems; reactions are grouped by the subsystem or pathway that their identifiers have in BiGG, VMH, KEGG or MetaCyc, so a group may be only a fragment of its pathway.
Gene identifiers with a prefix, such as tnr:Thena_1171, appear to be sequence matches in KEGG and can belong to other species.

1. Nicotinamide ribonucleotide phosphohydrolase (rxn30860_c), EC 3.1.3.5
   Nicotinamide ribonucleotide + H2O <=> Phosphate + N-Ribosylnicotinamide  (cytosol)
   Genes: tnr:Thena_1171 or heb:U063_0746

2. N-Ribosylnicotinamide:orthophosphate ribosyltransferase (rxn01646_c), EC 2.4.2.1
   N-Ribosylnicotinamide + Phosphate <=> Nicotinamide + H+ + Ribose 1-phosphate  (cytosol)
   Genes: heb:U063_0174

3. Nicotinate D-ribonucleoside:orthophosphate ribosyltransferase (rxn01647_c), EC 2.4.2.1
   Nicotinate D-ribonucleoside + Phosphate <=> Niacin + H+ + Ribose 1-phosphate  (cytosol)
   Genes: heb:U063_0174

4. Quinolinate Synthase (rxn20661_c), EC 2.5.1.72
   Iminoaspartate + Glycerone-phosphate => Quinolinate + 2 H2O + Phosphate + H+  (cytosol)
   Genes: heb:U063_0064 or saga:M5M_19155

5. Rxnbwi-19.X (rxn38696_c), EC 2.7.1.23
   ATP + NAD <=> NADP + ADP + H+  (cytosol)
   Genes: heb:U063_1562

6. Atp:Nicotinamide-Nucleotide Adenylyltransferase, Nucleus (rxn35311_c), EC 2.7.7.1, 2.7.7.18
   ATP + Nicotinamide ribonucleotide <=> NAD + PPi  (cytosol)
   Genes: heb:U063_0272 or wsu:WS0670

7. Nicotinamide-D-ribonucleotide amidohydrolase (rxn01669_c), EC 3.5.1.42
   H2O + Nicotinamide ribonucleotide <=> NH3 + Nicotinate ribonucleotide  (cytosol)
   Genes: heb:U063_0720

8. Nicotinate D-ribonucleotide phosphohydrolase (rxn02400_c), EC 3.1.3.5
   H2O + Nicotinate ribonucleotide => Phosphate + Nicotinate D-ribonucleoside  (cytosol)
   Genes: tnr:Thena_1171 or heb:U063_0746

9. Atp:Nicotinamide-Nucleotide Adenylyltransferase, Nucleus (rxn35310_c), EC 2.7.7.1, 2.7.7.18
   ATP + Nicotinate ribonucleotide => PPi + Deamido-NAD  (cytosol)
   Genes: heb:U063_0272 or wsu:WS0670

10. Nad(+) Synthetase (rxn32216_c), EC 6.3.1.5, 6.3.5.1
   Deamido-NAD + ATP + NH3 => NAD + PPi + AMP + 2 H+  (cytosol)
   Genes: heb:U063_0671